A KEGG organism pathway
Organism: Tenericutes bacterium MO-XQ (Prokaryotes > Bacteria > Mycoplasmatota > unclassified Tenericutes)
The steps and any description are KEGG's general ones. This genome's genes are matched to them by orthology.

## Reaction sequence 1
(1) UDP-glucose => UDP-glucuronate. UDP-glucose + H2O + 2 NAD+ <=> UDP-glucuronate + 2 NADH + 2 H+ (R00286, EC 1.1.1.22). Catalysed by UDPglucose 6-dehydrogenase: BK010_04785.
(2) UDP-glucuronate <=> UDP-D-galacturonate (R01385, EC 5.1.3.6). Catalysed by UDP-glucuronate 4-epimerase: BK010_04790.

## Further reactions
* D-Glucuronolactone <=> D-Glucarate. D-Glucuronolactone + NAD+ + 2 H2O <=> D-Glucarate + NADH + H+ (R02957, EC 1.2.1.3). Catalysed by aldehyde dehydrogenase (NAD+): BK010_09995.
* 2,5-Dioxopentanoate <=> 2-Oxoglutarate. 2,5-Dioxopentanoate + NADP+ + H2O <=> 2-Oxoglutarate + NADPH + H+ (R00264, EC 1.2.1.3). Catalysed by aldehyde dehydrogenase (NAD+): BK010_09995.

The pathway described above: Ascorbate and aldarate metabolism - Tenericutes bacterium MO-XQ
KEGG pathway tbm00053
Class: Metabolism > Carbohydrate metabolism

## Modules complete in this genome
* UDP-GlcA/GalA biosynthesis, UDP-Glc => UDP-GlcA => UDP-GalA (M00999)
